A KEGG organism pathway
Organism: Mycobacterium tuberculosis BT2 (Prokaryotes > Bacteria > Actinomycetota > Mycobacterium)
Projected from a reference pathway through KEGG orthologs, so not all of it need apply to this organism.

Reactions:
- 2-Hydroxy-2,4-pentadienoate => 4-Hydroxy-2-oxopentanoate. 2-Hydroxy-2,4-pentadienoate + H2O <=> 4-Hydroxy-2-oxopentanoate (R02601, EC 4.2.1.80). Catalysed by 2-keto-4-pentenoate hydratase: mhpD (HKBT2_3746).
- 4-Hydroxy-2-oxopentanoate => Pyruvate + Acetaldehyde. Acetaldehyde + Pyruvate <=> 4-Hydroxy-2-oxopentanoate (R00750, EC 4.1.3.39). Catalysed by 4-hydroxy 2-oxovalerate aldolase: HKBT2_3680, HKBT2_3744.
- Acetaldehyde => Acetyl-CoA. Acetaldehyde + CoA + NAD+ <=> Acetyl-CoA + NADH + H+ (R00228, EC 1.2.1.10). Catalysed by acetaldehyde dehydrogenase: HKBT2_3745.
- trans-Cinnamate => cis-3-(3-Carboxyethenyl)-3,5-cyclohexadiene-1,2-diol. trans-Cinnamate + Oxygen + NADH + H+ <=> cis-3-(3-Carboxyethenyl)-3,5-cyclohexadiene-1,2-diol + NAD+ (R06783, EC 1.14.12.19). Catalysed by 3-phenylpropionate/trans-cinnamate dioxygenase ferredoxin reductase component: HKBT2_1966.
- 2-Carboxy-2,5-dihydro-5-oxofuran-2-acetate => 2-Oxo-2,3-dihydrofuran-5-acetate. 2-Carboxy-2,5-dihydro-5-oxofuran-2-acetate <=> 2-Oxo-2,3-dihydrofuran-5-acetate + CO2 (R03470, EC 4.1.1.44). Catalysed by 4-carboxymuconolactone decarboxylase: cmd (HKBT2_0811).
- 3,4-Dihydroxy-9,10-secoandrosta-1,3,5(10)-triene-9,17-dione => 3-Hydroxy-5,9,17-trioxo-4,5:9,10-disecoandrosta-1(10),2-dien-4-oate. 3,4-Dihydroxy-9,10-secoandrosta-1,3,5(10)-triene-9,17-dione + Oxygen <=> 3-Hydroxy-5,9,17-trioxo-4,5:9,10-disecoandrosta-1(10),2-dien-4-oate (R04597, EC 1.13.11.25). Catalysed by 3,4-dihydroxy-9,10-secoandrosta-1,3,5(10)-triene-9,17-dione 4,5-dioxygenase: bphC (HKBT2_3779).
- 3-Hydroxy-5,9,17-trioxo-4,5:9,10-disecoandrosta-1(10),2-dien-4-oate => 3-[(3aS,4S,7aS)-7a-Methyl-1,5-dioxo-octahydro-1H-inden-4-yl]propanoate. 3-Hydroxy-5,9,17-trioxo-4,5:9,10-disecoandrosta-1(10),2-dien-4-oate + H2O <=> 3-[(3aS,4S,7aS)-7a-Methyl-1,5-dioxo-octahydro-1H-inden-4-yl]propanoate + (2Z,4Z)-2-Hydroxyhexa-2,4-dienoate (R09883, EC 3.7.1.17). Catalysed by 4,5:9,10-diseco-3-hydroxy-5,9,17-trioxoandrosta-1(10),2-diene-4-oate hydrolase: bphD (HKBT2_3780).
- Phenylpropanoate => cis-3-(Carboxy-ethyl)-3,5-cyclo-hexadiene-1,2-diol. Phenylpropanoate + Oxygen + NADH + H+ <=> cis-3-(Carboxy-ethyl)-3,5-cyclo-hexadiene-1,2-diol + NAD+ (R06782, EC 1.14.12.19). Catalysed by 3-phenylpropionate/trans-cinnamate dioxygenase ferredoxin reductase component: HKBT2_1966.
- 1-Hydroxymethylnaphthalene => 1-Naphthaldehyde. 1-Hydroxymethylnaphthalene + NAD+ <=> 1-Naphthaldehyde + NADH + H+ (R06917, EC 1.1.1.1). Catalysed by S-(hydroxymethyl)glutathione dehydrogenase / alcohol dehydrogenase: adhB (HKBT2_0801); alcohol dehydrogenase, propanol-preferring: adhA (HKBT2_1959).
- (2-Naphthyl)methanol => 2-Naphthaldehyde. (2-Naphthyl)methanol + NAD+ <=> 2-Naphthaldehyde + NADH + H+ (R06927, EC 1.1.1.1). Catalysed by S-(hydroxymethyl)glutathione dehydrogenase / alcohol dehydrogenase: adhB; alcohol dehydrogenase, propanol-preferring: adhA.

The pathway described above: Degradation of aromatic compounds - Mycobacterium tuberculosis BT2
KEGG pathway mtuu01220
Class: Pathway map
